One subsystem of RPMI_8226 (SysBioChalmers/EnzymeConstrained_humanModels), a genome-scale metabolic model of Homo sapiens: 350 reactions and 54 genes (part 1 of 2).

1. Transport into the Mitochondria (Carnitine)
   ocosatetraenoylcarnitine [cytosol] ⇌ ocosatetraenoylcarnitine [mitochondria]
   Genes: SLC25A20

2. Aldehyde Dehydrogenase (Pristanal, NAD)
   H2O + NAD+ + 2(S)-pristanal → 2 H+ + NADH + pristanic acid  (cytosol)
   Genes: ALDH3A2
   Evidence: PMID 11591435, 8528251

3. Fatty-Acid- Coenzyme A Ligase, EC 6.2.1.3
   ATP + CoA + pristanic acid → AMP + PPi + Pristanoyl Coenzyme A  (cytosol)
   Genes: SLC27A2
   Evidence: PMID 11591435

4. Transport into the Mitochondria (Carnitine)
   eicosanoylcarnitine [cytosol] ⇌ eicosanoylcarnitine [mitochondria]
   Genes: SLC25A20

5. C160 Transport into the Mitochondria
   L-palmitoylcarnitine [cytosol] ⇌ L-palmitoylcarnitine [mitochondria]
   Genes: SLC25A20
   Evidence: PMID 14598172

6. C161 Transport into the Mitochondria, EC 2.3.1.21
   palmitoleoyl-carnitine [cytosol] ⇌ palmitoleoyl-carnitine [mitochondria]
   Genes: SLC25A20

7. C180 Transport into the Mitochondria
   stearoylcarnitine [cytosol] ⇌ stearoylcarnitine [mitochondria]
   Genes: SLC25A20
   Evidence: PMID 14598172

8. Transport of Octadecenoyl Coenzyme A into Mitochondrial Matrix, EC 2.3.1.21
   L-carnitine + oleoyl-CoA ⇌ CoA + octadecenoylcarnitine(5)  (cytosol)
   Genes: CPT1A or CPT1B
   Evidence: PMID 1988962

9. C181 Transport into the Mitochondria, EC 2.3.1.21
   octadecenoylcarnitine(5) [cytosol] ⇌ octadecenoylcarnitine(5) [mitochondria]
   Genes: SLC25A20
   Evidence: PMID 14598172

10. Transport of Octadecenoyl Coenzyme A into Mitochondrial Matrix, EC 2.3.1.21
   CoA + octadecenoylcarnitine(5) ⇌ L-carnitine + oleoyl-CoA  (mitochondria)
   Genes: CPT2
   Evidence: PMID 1528846, 1988962

11. C161 Transport into the Mitochondria, EC 2.3.1.21
   CoA + hexadecenoylcarnitine(9) ⇌ (2E)-hexadecenoyl-CoA + L-carnitine  (mitochondria)
   Genes: CPT2

12. Beta Oxidation Fatty Acid, EC 4.2.1.74
   (2E)-hexadecenoyl-CoA + 4 CoA + 3 FAD + 4 H2O + 4 NAD+ → 4 acetyl-CoA + 3 FADH2 + 4 H+ + 4 NADH + octanoyl-CoA  (mitochondria)
   Genes: ACADM

13. Acetyl Coenzyme A C-Acyltransferase, EC 2.3.1.16
   CoA + 3-Oxo-Cis-8-Tetradecenoyl Coenzyme A ⇌ acetyl-CoA + Cis-6-Dodecenoyl Coenzyme A  (mitochondria)
   Genes: HADHA or HADHB or ACAA2
   Evidence: PMID 10407780, 7775433

14. Acyl Coenzyme A Oxidase, EC 1.3.3.6
   O2 + Cis-6-Dodecenoyl Coenzyme A → H2O2 + trans,cis-lauro-2,6-dienoyl-CoA  (mitochondria)
   Genes: ACOX1
   Evidence: PMID 11356164, 7775433

15. Beta Oxidation of Med/Long Chain Fatty Acid, EC 1.3.99.3
   3 CoA + 3 FAD + 3 H2O + 3 NAD+ + octanoyl-CoA → 4 acetyl-CoA + 3 FADH2 + 3 H+ + 3 NADH  (mitochondria)
   Genes: ACADM
   Evidence: PMID 2565344, 3035565

16. Trans-Oct-2-Enoyl Coenzyme A Reductase, EC 1.3.1.38
   NADP+ + octanoyl-CoA ⇌ (2E)-octenoyl-CoA + H+ + NADPH  (mitochondria)
   Genes: PECR or MECR
   Evidence: PMID 12654921

17. Acyl-CoA Oxidase, EC 1.3.3.6
   octanoyl-CoA + ubiquinone → (2E)-octenoyl-CoA + ubiquinol  (mitochondria)
   Genes: ACOX3 or ACOX1
   Evidence: PMID 17603022, 1774065, 3597357, 6240978, 7876265

18. Fatty Acid Beta Oxidation (C8->C6), Mitochondrial
   CoA + FAD + H2O + NAD+ + octanoyl-CoA → acetyl-CoA + FADH2 + H+ + hexanoyl-CoA + NADH  (mitochondria)
   Genes: ACADM and ECHS1 and HADH and ACAA2
   Evidence: PMID 20195903, 20490924

19. Trans-Hex-2-Enoyl Coenzyme A Reductase, EC 1.3.1.38
   (2E)-hexenoyl-CoA + H+ + NADPH ⇌ hexanoyl-CoA + NADP+  (mitochondria)
   Genes: PECR or MECR
   Evidence: PMID 12654921

20. Acyl-CoA Oxidase, EC 1.3.3.6
   hexanoyl-CoA + ubiquinone → (2E)-hexenoyl-CoA + ubiquinol  (mitochondria)
   Genes: ACOX3 or ACOX1
   Evidence: PMID 17603022, 1774065, 3597357, 6240978, 7876265

21. Fatty Acid Beta Oxidation (C6:1->C4:0), Mitochondrial
   (2E)-hexenoyl-CoA + CoA + H2O + NAD+ → acetyl-CoA + butyryl-CoA + H+ + NADH  (mitochondria)
   Genes: ECHS1 and HADH and ACAA2
   Evidence: PMID 20195903, 20490924

22. Fatty Acid Beta Oxidation (C6->C4), Mitochondrial
   CoA + FAD + H2O + hexanoyl-CoA + NAD+ → acetyl-CoA + butyryl-CoA + FADH2 + H+ + NADH  (mitochondria)
   Genes: ACADM and ECHS1 and HADH and ACAA2
   Evidence: PMID 20195903, 20490924

23. Trans-Hexadec-2-Enoyl Coenzyme A Reductase, EC 1.3.1.38
   NADP+ + palmitoyl-CoA ⇌ (2E)-hexadecenoyl-CoA + H+ + NADPH  (mitochondria)
   Genes: PECR or MECR
   Evidence: PMID 12654921

24. Carnitine Transferase, EC 2.6.1.1
   (9E)-octadecenoylcarnitine + CoA ⇌ (2E)-octadecenoyl-CoA + L-carnitine  (mitochondria)
   Genes: CPT2

25. Beta Oxidation Fatty Acid, EC 4.2.1.74
   (2E)-octadecenoyl-CoA + 5 CoA + 4 FAD + 5 H2O + 5 NAD+ → 5 acetyl-CoA + 4 FADH2 + 5 H+ + 5 NADH + octanoyl-CoA  (mitochondria)
   Genes: ACADM

26. Carnitine Transferase
   CoA + Alpha-Linolenyl Carnitine ⇌ L-carnitine + linolenoyl-CoA  (mitochondria)
   Genes: CPT2

27. R Group Transport into the Mitochondria, EC 1.7.14.1
   CoA + R Total 2 Carnitine ⇌ L-carnitine + R Total 2 Coenzyme A  (mitochondria)
   Genes: CPT2
   Evidence: PMID 11274214, 1528846, 1988962

28. R Group Transport into the Mitochondria, EC 5.1.3.1
   CoA + R Total 3 Carnitine ⇌ L-carnitine + R Total 3 Coenzyme A  (mitochondria)
   Genes: CPT2
   Evidence: PMID 11274214, 1528846, 1988962

29. R Group Transport into the Mitochondria
   CoA + R Total Carnitine ⇌ L-carnitine + R Total Coenzyme A  (mitochondria)
   Genes: CPT2
   Evidence: PMID 11274214, 1528846, 1988962

30. Carnitine Transferase
   CoA + (9Z,12Z,15Z,18Z,21Z)-tetracosapentaenoylcarnitine ⇌ L-carnitine + (9Z,12Z,15Z,18Z,21Z)-tetracosapentaenoyl-CoA  (mitochondria)
   Genes: CPT2

31. Carnitine Transferase
   CoA + (6Z,9Z,12Z,15Z,18Z)-tetracosapentaenoylcarnitine ⇌ L-carnitine + (6Z,9Z,12Z,15Z,18Z)-tetracosapentaenoyl-CoA  (mitochondria)
   Genes: CPT2

32. Carnitine Transferase, EC 3.6.1.15
   CoA + (9Z,12Z,15Z,18Z)-tetracosatetraenoylcarnitine ⇌ L-carnitine + (9Z,12Z,15Z,18Z)-tetracosatetraenoyl-CoA  (mitochondria)
   Genes: CPT2

33. Carnitine Transferase
   CoA + tetradecenoylcarnitine(5) ⇌ L-carnitine + myristoyl-CoA  (mitochondria)
   Genes: CPT2

34. Transport of 11-Octadecenoyl Carnitine into the Mitochondrial Matrix
   CoA + 11-Octadecenoyl Carnitine ⇌ L-carnitine + 11-Octadecenoyl Coenzyme A  (mitochondria)
   Genes: CPT2

35. Beta Oxidation Fatty Acid, EC 4.2.1.74
   5 CoA + 4 FAD + 5 H2O + 5 NAD+ + 11-Octadecenoyl Coenzyme A → 5 acetyl-CoA + 4 FADH2 + 5 H+ + 5 NADH + octanoyl-CoA  (mitochondria)
   Genes: ACADM

36. Fatty Acid Beta Oxidation (C18:1->C16:1), Mitochondrial
   CoA + FAD + H2O + NAD+ + 11-Octadecenoyl Coenzyme A → acetyl-CoA + FADH2 + H+ + NADH + palmitoleoyl-CoA  (mitochondria)
   Genes: ACADVL and HADHA and HADHB
   Evidence: PMID 20195903, 20490924

37. Beta Oxidation Fatty Acid, EC 4.2.1.74
   4 CoA + 3 FAD + 4 H2O + 4 NAD+ + palmitoleoyl-CoA → 4 acetyl-CoA + 3 FADH2 + 4 H+ + 4 NADH + octanoyl-CoA  (mitochondria)
   Genes: ACADM

38. Fatty Acid Beta Oxidation (C16:1->C14:1), Mitochondrial
   CoA + FAD + H2O + NAD+ + palmitoleoyl-CoA → acetyl-CoA + FADH2 + H+ + NADH + 7-Tetradecenoyl Coenzyme A  (mitochondria)
   Genes: ACADVL and HADHA and HADHB
   Evidence: PMID 20195903, 20490924

39. Fatty Acid Beta Oxidation (C14:1->C12:1), Mitochondrial
   CoA + FAD + H2O + NAD+ + 7-Tetradecenoyl Coenzyme A → acetyl-CoA + FADH2 + H+ + NADH + 5-Dodecenoyl Coenzyme A  (mitochondria)
   Genes: ACADVL and HADHA and HADHB
   Evidence: PMID 20195903, 20490924

40. Fatty Acid Beta Oxidation (C12:1->C10:1), Mitochondrial
   CoA + FAD + H2O + NAD+ + 5-Dodecenoyl Coenzyme A → acetyl-CoA + FADH2 + H+ + NADH + trans-3-decenoyl-CoA  (mitochondria)
   Genes: ACADM and ECHS1 and HADH and ACAA2
   Evidence: PMID 20195903, 20490924

41. Fatty Acid Beta Oxidation (C14:1->C14:1Oh), Mitochondrial
   FAD + H2O + 7-Tetradecenoyl Coenzyme A → FADH2 + 3-Hydroxy Tetradecenoyl-7 Coenzyme A  (mitochondria)
   Genes: ACADVL and HADHA
   Evidence: PMID 21281499

42. Transport of 3-Hydroxytetradecenoyl Coenzyme A from Mitochondria into Cytosol
   3-Hydroxy Tetradecenoyl-7 Coenzyme A [mitochondria] ⇌ 3-Hydroxy Tetradecenoyl-7 Coenzyme A [cytosol]
   Genes: DBI
   Evidence: PMID 20511713, 11859412, 16908521, 8001684

43. Production of 3-Hydroxytetradecenoyl Carnitine
   L-carnitine + 3-Hydroxy Tetradecenoyl-7 Coenzyme A ⇌ CoA + 3-Hydroxy Tetradecenoyl-7-Carnitine  (cytosol)
   Genes: CPT1A or CPT1B
   Evidence: PMID 21281499

44. Production of 3-Hydroxyhexadecenoylcoa
   FAD + H2O + palmitoleoyl-CoA → FADH2 + 3-Hydroxyhexadecenoyl Coenzyme A  (mitochondria)
   Genes: ACADVL and HADHA
   Evidence: PMID 9510849

45. Transport of 3-Hydroxyhexadecenoylcoa from Mitochondria into the Cytosol
   3-Hydroxyhexadecenoyl Coenzyme A [mitochondria] ⇌ 3-Hydroxyhexadecenoyl Coenzyme A [cytosol]
   Genes: DBI
   Evidence: PMID 20511713, 11859412, 16908521, 8001684

46. Production of 3-Hydroxyhexadecenoylcarnitine
   L-carnitine + 3-Hydroxyhexadecenoyl Coenzyme A ⇌ CoA + 3-Hydroxyhexadecenoylcarnitine  (cytosol)
   Genes: CPT1A or CPT1B

47. Beta Oxidation of Long Chain Fatty Acid, EC 1.3.99.3
   6 CoA + 6 FAD + 6 H2O + myristoyl-CoA + 6 NAD+ → 7 acetyl-CoA + 6 FADH2 + 6 H+ + 6 NADH  (mitochondria)
   Genes: ACADM
   Evidence: PMID 2565344

48. Trans-Tetradec-2-Enoyl Coenzyme A Reductase, EC 1.3.1.38
   myristoyl-CoA + NADP+ ⇌ (2E)-tetradecenoyl-CoA + H+ + NADPH  (mitochondria)
   Genes: PECR or MECR
   Evidence: PMID 12654921

49. Acyl-CoA Oxidase, EC 1.3.3.6
   myristoyl-CoA + ubiquinone → (2E)-tetradecenoyl-CoA + ubiquinol  (mitochondria)
   Genes: ACOX3 or ACOX1
   Evidence: PMID 17603022, 1774065, 3597357, 6240978, 7876265

50. Fatty Acid Beta Oxidation (C14->C12), Mitochondrial
   CoA + FAD + H2O + myristoyl-CoA + NAD+ → acetyl-CoA + FADH2 + H+ + lauroyl-CoA + NADH  (mitochondria)
   Genes: ACADVL and HADHA and HADHB
   Evidence: PMID 20195903, 20490924

51. Trans-Dodec-2-Enoyl Coenzyme A Reductase, EC 1.3.1.38
   lauroyl-CoA + NADP+ ⇌ (2E)-dodecenoyl-CoA + H+ + NADPH  (mitochondria)
   Genes: PECR or MECR
   Evidence: PMID 12654921

52. Acyl-CoA Oxidase, EC 1.3.3.6
   lauroyl-CoA + ubiquinone → (2E)-dodecenoyl-CoA + ubiquinol  (mitochondria)
   Genes: ACOX3 or ACOX1
   Evidence: PMID 17603022, 1774065, 3597357, 6240978, 7876265

53. Fatty Acid Beta Oxidation (C12->C10), Mitochondrial
   CoA + FAD + H2O + lauroyl-CoA + NAD+ → acetyl-CoA + decanoyl-CoA + FADH2 + H+ + NADH  (mitochondria)
   Genes: ACADM and ECHS1 and HADH and ACAA2
   Evidence: PMID 20195903, 20490924

54. Trans-Dec-2-Enoyl Coenzyme A Reductase, EC 1.3.1.38
   decanoyl-CoA + NADP+ ⇌ (2E)-decenoyl-CoA + H+ + NADPH  (mitochondria)
   Genes: PECR or MECR
   Evidence: PMID 12654921

55. Fatty Acid Beta Oxidation (C10:1->C8), Mitochondrial
   (2E)-decenoyl-CoA + CoA + H2O + NAD+ → acetyl-CoA + H+ + NADH + octanoyl-CoA  (mitochondria)
   Genes: ECHS1 and HADH and ACAA2
   Evidence: PMID 20195903, 20490924

56. Acyl-CoA Oxidase, EC 1.3.3.6
   decanoyl-CoA + ubiquinone → (2E)-decenoyl-CoA + ubiquinol  (mitochondria)
   Genes: ACOX3 or ACOX1
   Evidence: PMID 17603022, 1774065, 3597357, 6240978, 7876265

57. Fatty Acid Beta Oxidation (C10->Ohc10), Mitochondrial
   decanoyl-CoA + FAD + H2O → (S)-hydroxydecanoyl-CoA + FADH2  (mitochondria)
   Genes: ACADM and ECHS1
   Evidence: PMID 1730577, 1912723, 7318031

58. Transport of (S)-3-Hydroxydecanoyl Coenzyme A from Mitochondria into the Cytosol
   (S)-hydroxydecanoyl-CoA [mitochondria] ⇌ (S)-hydroxydecanoyl-CoA [cytosol]
   Genes: DBI
   Evidence: PMID 20511713, 11859412, 16908521, 8001684

59. Production of 3-Ohdecanoylcarnitinec
   L-carnitine + (S)-hydroxydecanoyl-CoA ⇌ CoA + 3-Hydroxydecanoylcarnitine  (cytosol)
   Genes: CPT1A or CPT1B

60. Fatty Acid Beta Oxidation (C10->C8), Mitochondrial
   CoA + decanoyl-CoA + FAD + H2O + NAD+ → acetyl-CoA + FADH2 + H+ + NADH + octanoyl-CoA  (mitochondria)
   Genes: ACADM and ECHS1 and HADH and ACAA2
   Evidence: PMID 20195903, 20490924

61. Fatty Acid Beta Oxidation (C12->Ohc12), Mitochondrial
   FAD + H2O + lauroyl-CoA → (S)-3-hydroxydodecanoyl-CoA + FADH2  (mitochondria)
   Genes: ACADM and ECHS1
   Evidence: PMID 1730577

62. Transport of (S)-3-Hydroxydodecanoyl Coenzyme A from Mitochondria into the Cytosol
   (S)-3-hydroxydodecanoyl-CoA [mitochondria] ⇌ (S)-3-hydroxydodecanoyl-CoA [cytosol]
   Genes: DBI
   Evidence: PMID 20511713, 11859412, 16908521, 8001684

63. Production of 3-Ohdodecanoylcarnitinec
   L-carnitine + (S)-3-hydroxydodecanoyl-CoA ⇌ CoA + 3-Hydroxydodecanoylcarnitine  (cytosol)
   Genes: CPT1A or CPT1B

64. Fatty Acid Beta Oxidation (C14->C14Oh), Mitochondrial
   FAD + H2O + myristoyl-CoA → (S)-3-hydroxytetradecanoyl-CoA + FADH2  (mitochondria)
   Genes: ACADVL and HADHA
   Evidence: PMID 11427448

65. Transport of (S)-3-Hydroxytetradecanoyl Coenzyme A from Mitochondria into the Cytosol
   (S)-3-hydroxytetradecanoyl-CoA [mitochondria] ⇌ (S)-3-hydroxytetradecanoyl-CoA [cytosol]
   Genes: DBI
   Evidence: PMID 20511713, 11859412, 16908521, 8001684

66. Production of 3-Hydroxytetradecanoylcarnitine
   L-carnitine + (S)-3-hydroxytetradecanoyl-CoA ⇌ CoA + 3-Hydroxy-Tetradecanoyl Carnitine  (cytosol)
   Genes: CPT1A or CPT1B

67. Beta Oxidation of Fatty Acid, EC 4.2.1.74
   5 CoA + 2 FAD + 5 H2O + linolenoyl-CoA + 5 NAD+ → 5 acetyl-CoA + 2 FADH2 + 5 H+ + 5 NADH + octanoyl-CoA  (mitochondria)
   Genes: ACADM

68. Fatty Acid Beta Oxidation (C18:3->C16:3), Mitochondrial
   CoA + FAD + H2O + linolenoyl-CoA + NAD+ → acetyl-CoA + FADH2 + H+ + NADH + 7,10,13-Hexadecatrienoyl Coenzyme A  (mitochondria)
   Genes: ACADVL and HADHA and HADHB
   Evidence: PMID 20195903, 20490924

69. Fatty Acid Beta Oxidation (C16:3->C14:3), Mitochondrial
   CoA + FAD + H2O + NAD+ + 7,10,13-Hexadecatrienoyl Coenzyme A → acetyl-CoA + FADH2 + H+ + NADH + 5,8,11-Tetradecatrienoyl Coenzyme A  (mitochondria)
   Genes: ACADVL and HADHA and HADHB
   Evidence: PMID 20195903, 20490924

70. Fatty Acid Beta Oxidation (C14:3->C12:3), Mitochondrial
   CoA + FAD + H2O + NAD+ + 5,8,11-Tetradecatrienoyl Coenzyme A → acetyl-CoA + FADH2 + H+ + NADH + 3,6,9-Dodecatrienoyl Coenzyme A  (mitochondria)
   Genes: ACADVL and HADHA and HADHB
   Evidence: PMID 20195903, 20490924

71. Isomerization (C12:3), Mitochondrial
   3,6,9-Dodecatrienoyl Coenzyme A → 2,6,9-Dodecatrienoyl Coenzyme A  (mitochondria)
   Genes: ECI1

72. Fatty Acid Beta Oxidation (C12:3->C10:2), Mitochondrial
   CoA + H2O + NAD+ + 2,6,9-Dodecatrienoyl Coenzyme A → acetyl-CoA + H+ + NADH + 4,7-Decadienoyl Coenzyme A  (mitochondria)
   Genes: ECHS1 and HADH and ACAA2
   Evidence: PMID 20195903, 20490924

73. Fatty Acid Beta Oxidation (C10:2->C10:3), Mitochondrial
   FAD + 4,7-Decadienoyl Coenzyme A → FADH2 + 2,4,7-Decatrienoyl Coenzyme A  (mitochondria)
   Genes: ACADM
   Evidence: PMID 15337167

74. Fatty Acid Beta Oxidation (C10:3->C10:2), Mitochondrial
   H+ + NADPH + 2,4,7-Decatrienoyl Coenzyme A → NADP+ + 3,7-Decadienoyl Coenzyme A  (mitochondria)
   Genes: DECR1
   Evidence: PMID 7818482

75. Isomerization (C10:2), Mitochondrial
   3,7-Decadienoyl Coenzyme A → 2,7-Decadienoyl Coenzyme A  (mitochondria)
   Genes: ECI1

76. Fatty Acid Beta Oxidation (C10:2->C8:1), Mitochondrial
   CoA + H2O + NAD+ + 2,7-Decadienoyl Coenzyme A → acetyl-CoA + H+ + NADH + 5-Octenoyl Coenzyme A  (mitochondria)
   Genes: ECHS1 and HADH and ACAA2
   Evidence: PMID 20195903, 20490924

77. Fatty Acid Beta Oxidation (C8:1->C6:1), Mitochondrial
   CoA + FAD + H2O + NAD+ + 5-Octenoyl Coenzyme A → acetyl-CoA + FADH2 + H+ + NADH + 3-Hexenoyl Coenzyme A  (mitochondria)
   Genes: ACADM and ECHS1 and HADH and ACAA2
   Evidence: PMID 20195903, 20490924

78. Isomerization (C6:1), Mitochondrial
   3-Hexenoyl Coenzyme A → (2E)-hexenoyl-CoA  (mitochondria)
   Genes: ECI1

79. Hydrolysis of 7, 10, 13-Hexadecatrienoylcoa to 7, 10, 13-Hexadecatrienoic Acid, EC 3.1.2.2
   H2O + 7,10,13-Hexadecatrienoyl Coenzyme A → CoA + H+ + (Z,Z,Z)-7,10,13-Hexadecatrienoic Acid  (mitochondria)
   Genes: ACOT7 or ACOT8 or ACOT13
   Evidence: PMID 11755680

80. Beta Oxidation Fatty Acid, EC 4.2.1.74
   5 CoA + 4 FAD + 5 H2O + 5 NAD+ + oleoyl-CoA → 5 acetyl-CoA + 4 FADH2 + 5 H+ + 5 NADH + octanoyl-CoA  (mitochondria)
   Genes: ACADM

81. Arachidonic Acid Transport into the Mitochondria
   arachidonyl-carnitine [cytosol] ⇌ arachidonyl-carnitine [mitochondria]
   Genes: SLC25A20
   Evidence: PMID 14598172

82. Transport into the Mitochondria (Carnitine)
   (7Z,10Z,13Z,16Z,19Z)-docosapentaenoylcarnitine [cytosol] ⇌ (7Z,10Z,13Z,16Z,19Z)-docosapentaenoylcarnitine [mitochondria]
   Genes: SLC25A20

83. Carnitine Dimethyl Nonanoyl Transferase, Revsible, Peroxisomal, EC 2.3.1.7
   L-carnitine + 4,8 Dimethylnonanoyl Coenzyme A ⇌ CoA + 4,8-dimethylnonanoylcarnitine  (peroxisome)
   Genes: CRAT
   Evidence: PMID 15464416, 7829107

84. Transport into the Mitochondria (Carnitine), EC 3.5.4.12
   (4Z,7Z,10Z,13Z,16Z)-docosapentaenoylcarnitine [cytosol] ⇌ (4Z,7Z,10Z,13Z,16Z)-docosapentaenoylcarnitine [mitochondria]
   Genes: SLC25A20

85. Transport into the Mitochondria (Carnitine)
   eicosatrienoylcarnitine [cytosol] ⇌ eicosatrienoylcarnitine [mitochondria]
   Genes: SLC25A20

86. Transport of 8Z,11Z,14Z,17Z-Eicosatetraenoylcarnitine, Mitochondrial
   (8Z,11Z,14Z,17Z)-eicosatetraenoylcarnitine [cytosol] ⇌ (8Z,11Z,14Z,17Z)-eicosatetraenoylcarnitine [mitochondria]
   Genes: SLC25A20

87. Fatty-Acid- Coenzyme A Ligase, EC 6.2.1.3
   ATP + CoA + elaidate ⇌ (2E)-octadecenoyl-CoA + AMP + PPi  (cytosol)
   Genes: ACSL1
   Evidence: PMID 15292367

88. Carnitine O-Palmitoyltransferase, EC 2.3.1.21
   (2E)-octadecenoyl-CoA + L-carnitine ⇌ (9E)-octadecenoylcarnitine + CoA  (cytosol)
   Genes: CPT1A or CPT1B

89. Transport of (9E)-Octadecenoylcarnitine, Mitochondrial, EC 2.3.1.21
   (9E)-octadecenoylcarnitine [cytosol] ⇌ (9E)-octadecenoylcarnitine [mitochondria]
   Genes: SLC25A20

90. Fatty-Acid- Coenzyme A Ligase, EC 6.2.1.3
   ATP + CoA + Phytanate ⇌ AMP + phytanoyl-CoA + PPi  (cytosol)
   Genes: SLC27A2

91. Beta Oxidation of Long Chain Fatty Acid (Odd Chain), EC 1.3.99.3
   7 CoA + 7 FAD + 7 H2O + heptadecanoyl-CoA + 7 NAD+ → 7 acetyl-CoA + 7 FADH2 + 7 H+ + 7 NADH + propanoyl-CoA  (mitochondria)
   Genes: ACADM
   Evidence: PMID 2565344

92. Beta Oxidation of Fatty Acid, EC 4.2.1.74
   5 CoA + 3 FAD + 5 H2O + linoleoyl-CoA + 5 NAD+ → 5 acetyl-CoA + 3 FADH2 + 5 H+ + 5 NADH + octanoyl-CoA  (mitochondria)
   Genes: ACADM

93. Beta Oxidation of Fatty Acid, EC 4.2.1.74
   (6Z,9Z)-octadecadienoyl-CoA + 5 CoA + 3 FAD + 5 H2O + 5 NAD+ → 5 acetyl-CoA + 3 FADH2 + 5 H+ + 5 NADH + octanoyl-CoA  (mitochondria)
   Genes: ACADM

94. Beta Oxidation of Long Chain Fatty Acid, EC 4.2.1.74
   CoA + eicosanoyl-CoA + FAD + H2O + NAD+ → acetyl-CoA + FADH2 + H+ + NADH + stearoyl-CoA  (mitochondria)
   Genes: ACADM

95. Beta Oxidation of Long Chain Fatty Acid, EC 1.3.99.3
   CoA + FAD + H2O + NAD+ + stearoyl-CoA → acetyl-CoA + FADH2 + H+ + NADH + palmitoyl-CoA  (mitochondria)
   Genes: ACADM
   Evidence: PMID 2565344, 3035565

96. Beta Oxidation of Long Chain Fatty Acid, EC 1.3.99.3
   7 CoA + 7 FAD + 7 H2O + 7 NAD+ + palmitoyl-CoA → 8 acetyl-CoA + 7 FADH2 + 7 H+ + 7 NADH  (mitochondria)
   Genes: ACADM
   Evidence: PMID 2565344, 3035565

97. Beta Oxidation of Long Chain Fatty Acid, EC 4.2.1.74
   4 CoA + 4 FAD + 4 H2O + 4 NAD+ + palmitoyl-CoA → 4 acetyl-CoA + 4 FADH2 + 4 H+ + 4 NADH + octanoyl-CoA  (mitochondria)
   Genes: ACADM

98. Palmitoyl Coenzyme A:Oxygen 2-Oxidoreductase, EC 1.3.99.3
   palmitoyl-CoA + ubiquinone → (2E)-hexadecenoyl-CoA + ubiquinol  (mitochondria)
   Genes: ACADVL or ACOX3 or ACADM or ACOX1
   Evidence: PMID 17603022, 1774065, 3597357, 6240978, 7876265

99. Fatty Acid Beta Oxidation (C16->C14), Mitochondrial
   CoA + FAD + H2O + NAD+ + palmitoyl-CoA → acetyl-CoA + FADH2 + H+ + myristoyl-CoA + NADH  (mitochondria)
   Genes: ACADVL and HADHA and HADHB
   Evidence: PMID 20195903, 20490924

100. Fatty Acid Beta Oxidation (C16->C16Oh), Mitochondrial
   FAD + H2O + palmitoyl-CoA → FADH2 + 3-Hydroxyhexadecanoyl Coenzyme A  (mitochondria)
   Genes: ACADVL and HADHA
   Evidence: PMID 9510849

101. Transport of 3-Hydroxyhexadecanoylcoa from Mitochondria into the Cytosol
   3-Hydroxyhexadecanoyl Coenzyme A [mitochondria] ⇌ 3-Hydroxyhexadecanoyl Coenzyme A [cytosol]
   Genes: DBI
   Evidence: PMID 20511713, 11859412, 16908521, 8001684

102. Production of 3-Hydroxyhexadecanoylcarnitinec
   L-carnitine + 3-Hydroxyhexadecanoyl Coenzyme A ⇌ CoA + 3-Hydroxyhexadecanoylcarnitine  (cytosol)
   Genes: CPT1A or CPT1B

103. Fatty Acid Beta Oxidation (C18->C18Oh), Mitochondrial
   FAD + H2O + stearoyl-CoA → FADH2 + (S)-3-Hydroxyoctadecanoyl Coenzyme A  (mitochondria)
   Genes: ACADVL and HADHA
   Evidence: PMID 11751554

104. Transport of (S)-3-Hydroxyoctadecanoyl Coenzyme A from Mitochondria into the Cytosol
   (S)-3-Hydroxyoctadecanoyl Coenzyme A [mitochondria] ⇌ (S)-3-Hydroxyoctadecanoyl Coenzyme A [cytosol]
   Genes: DBI
   Evidence: PMID 20511713, 11859412, 16908521, 8001684

105. Production of 3-Hydroxyoctadecanoylcarnitine
   L-carnitine + (S)-3-Hydroxyoctadecanoyl Coenzyme A ⇌ CoA + 3-Hydroxyoctadecanoyl Carnitine  (cytosol)
   Genes: CPT1A or CPT1B
   Evidence: PMID 7977144

106. Beta Oxidation of Fatty Acid, EC 4.2.1.74
   CoA + dihomo-gamma-linolenoyl-CoA + FAD + H2O + NAD+ → acetyl-CoA + FADH2 + gamma-linolenoyl-CoA + H+ + NADH  (mitochondria)
   Genes: ACADM

107. Beta Oxidation of Fatty Acid, EC 4.2.1.74
   5 CoA + gamma-linolenoyl-CoA + 5 H2O + 5 NAD+ + 2 O2 → 5 acetyl-CoA + 5 H+ + 2 H2O2 + 5 NADH + octanoyl-CoA  (mitochondria)
   Genes: ACADM

108. Fatty Acid Beta Oxidation (C18:3->C16:3), Mitochondrial
   CoA + FAD + gamma-linolenoyl-CoA + H2O + NAD+ → acetyl-CoA + FADH2 + H+ + NADH + 4,7,10-Hexadecatrienoyl Coenzyme A  (mitochondria)
   Genes: ACADVL and HADHA and HADHB
   Evidence: PMID 20195903, 20490924

109. Fatty Acid Beta Oxidation (C16:3->C16:4), Mitochondrial
   FAD + 4,7,10-Hexadecatrienoyl Coenzyme A → FADH2 + 2,4,7,10-Hexadecatetraenoyl Coenzyme A  (mitochondria)
   Genes: ACADVL

110. Fatty Acid Beta Oxidation (C16:4->C16:3), Mitochondrial
   H+ + NADPH + 2,4,7,10-Hexadecatetraenoyl Coenzyme A → NADP+ + 3,7,10-Hexadecatrienoyl Coenzyme A  (mitochondria)
   Genes: DECR1
   Evidence: PMID 7818482

111. Isomerization (C16:3), Mitochondrial
   3,7,10-Hexadecatrienoyl Coenzyme A → 2,7,10-Hexadecatrienoyl Coenzyme A  (mitochondria)
   Genes: ECI1

112. Fatty Acid Beta Oxidation (C16:3->C14:2), Mitochondrial
   CoA + H2O + NAD+ + 2,7,10-Hexadecatrienoyl Coenzyme A → acetyl-CoA + H+ + NADH + 5,8-Tetradecadienoyl Coenzyme A  (mitochondria)
   Genes: HADHA and HADHB
   Evidence: PMID 20195903, 20490924

113. Fatty Acid Beta Oxidation (C14:2->C12:2), Mitochondrial
   CoA + FAD + H2O + NAD+ + 5,8-Tetradecadienoyl Coenzyme A → acetyl-CoA + FADH2 + H+ + NADH + 3,6-Dodecadienoyl Coenzyme A  (mitochondria)
   Genes: ACADVL and HADHA and HADHB
   Evidence: PMID 20195903, 20490924

114. Isomerization (C12:2), Mitochondrial
   3,6-Dodecadienoyl Coenzyme A → 2,6-Dodecadienoyl Coenzyme A  (mitochondria)
   Genes: ECI1

115. Fatty Acid Beta Oxidation (C12:2->C10:1), Mitochondrial
   CoA + H2O + NAD+ + 2,6-Dodecadienoyl Coenzyme A → 4-cis-decenoyl-CoA + acetyl-CoA + H+ + NADH  (mitochondria)
   Genes: ECHS1 and HADH and ACAA2
   Evidence: PMID 20195903, 20490924

116. Acyl Coenzyme A Oxidase, EC 1.3.3.6
   4-cis-decenoyl-CoA + O2 → 2-trans-4-cis-decadienoyl-CoA + H2O2  (mitochondria)
   Genes: ACOX1
   Evidence: PMID 11356164, 7775433

117. Reduction (C10:2->C10:1), Mitochondrial
   2-trans-4-cis-decadienoyl-CoA + H+ + NADPH → NADP+ + trans-3-decenoyl-CoA  (mitochondria)
   Genes: DECR1
   Evidence: PMID 7818482

118. Beta Oxidation Fatty Acid, EC 4.2.1.74
   (8Z,11Z,14Z,17Z)-eicosatetraenoyl-CoA + CoA + FAD + H2O + NAD+ → (6Z,9Z,12Z,15Z)-octadecatetraenoyl-CoA + acetyl-CoA + FADH2 + H+ + NADH  (mitochondria)
   Genes: ACADM

119. Beta Oxidation of Fatty Acid, EC 4.2.1.74
   (6Z,9Z,12Z,15Z)-octadecatetraenoyl-CoA + 5 CoA + FAD + 5 H2O + 5 NAD+ → 5 acetyl-CoA + FADH2 + 5 H+ + 5 NADH + octanoyl-CoA  (mitochondria)
   Genes: ACADM

120. Fatty Acid Beta Oxidation (C18:4->C16:4), Mitochondrial
   (6Z,9Z,12Z,15Z)-octadecatetraenoyl-CoA + CoA + FAD + H2O + NAD+ → acetyl-CoA + FADH2 + H+ + NADH + 4,7,10,13-Hexadecatetraenoyl Coenzyme A  (mitochondria)
   Genes: ACADVL and HADHA and HADHB
   Evidence: PMID 20195903, 20490924

121. Fatty Acid Beta Oxidation (C16:4->C16:5), Mitochondrial
   FAD + 4,7,10,13-Hexadecatetraenoyl Coenzyme A → FADH2 + 2,4,7,10,13-Hexadecapentaenoyl Coenzyme A  (mitochondria)
   Genes: ACADVL

122. Fatty Acid Beta Oxidation (C16:5->C16:4), Mitochondrial
   H+ + NADPH + 2,4,7,10,13-Hexadecapentaenoyl Coenzyme A → NADP+ + 3,7,10,13-Hexadecatetraenoyl Coenzyme A  (mitochondria)
   Genes: DECR1
   Evidence: PMID 7818482

123. Isomerization (C16:4), Mitochondrial
   3,7,10,13-Hexadecatetraenoyl Coenzyme A → 2,7,10,13-Hexadecatetraenoyl Coenzyme A  (mitochondria)
   Genes: ECI1

124. Fatty Acid Beta Oxidation (C16:4->C14:3), Mitochondrial
   CoA + H2O + NAD+ + 2,7,10,13-Hexadecatetraenoyl Coenzyme A → acetyl-CoA + H+ + NADH + 5,8,11-Tetradecatrienoyl Coenzyme A  (mitochondria)
   Genes: HADHA and HADHB
   Evidence: PMID 20195903, 20490924

125. Beta Oxidation of Long Chain Fatty Acid, EC 4.2.1.74
   (7Z,10Z,13Z,16Z)-docosatetraenoyl-CoA + CoA + FAD + H2O + NAD+ → acetyl-CoA + arachidonyl-CoA + FADH2 + H+ + NADH  (mitochondria)
   Genes: ACADM

126. Beta Oxidation of Long Chain Fatty Acid, EC 1.3.99.3
   arachidonyl-CoA + 9 CoA + 5 FAD + 9 H2O + 9 NAD+ → 10 acetyl-CoA + 5 FADH2 + 9 H+ + 9 NADH  (mitochondria)
   Genes: ACADM
   Evidence: PMID 2565344, 3035565

127. Beta Oxidation of Long Chain Fatty Acid, EC 4.2.1.74
   (4Z,7Z,10Z,13Z,16Z)-docosapentaenoyl-CoA + CoA + H2O + NAD+ + O2 → (5Z,8Z,11Z,14Z,17Z)-eicosapentaenoyl-CoA + acetyl-CoA + H+ + H2O2 + NADH  (mitochondria)
   Genes: ACADM

128. Beta Oxidation of Fatty Acid, EC 4.2.1.74
   (5Z,8Z,11Z,14Z,17Z)-eicosapentaenoyl-CoA + CoA + H2O + NAD+ → (6Z,9Z,12Z,15Z)-octadecatetraenoyl-CoA + acetyl-CoA + H+ + NADH  (mitochondria)
   Genes: ACADM

129. Beta Oxidation of Long Chain Fatty Acid, EC 4.2.1.74
   (4Z,7Z,10Z,13Z,16Z,19Z)-docosahexaenoyl-CoA + CoA + H2O + NAD+ → (5Z,8Z,11Z,14Z,17Z)-eicosapentaenoyl-CoA + acetyl-CoA + H+ + NADH  (mitochondria)
   Genes: ACADM
   Evidence: PMID 2565344, 3035565

130. Beta Oxidation of Long Chain Fatty Acid, EC 4.2.1.74
   (15Z)-tetracosenoyl-CoA + 3 CoA + 3 H2O + 3 NAD+ + 3 O2 → 3 acetyl-CoA + 3 H+ + 3 H2O2 + 3 NADH + oleoyl-CoA  (peroxisome)
   Genes: ACAA1 and HSD17B4 and ACOX1

131. Acetyl Coenzyme A C-Acyltransferase, EC 2.3.1.16
   3-oxo-all-cis-6,9,12,15,18-tetracosapentaenoyl-CoA + CoA + 2 H+ ⇌ acetyl-CoA + (7Z,10Z,13Z,16Z)-docosatetraenoyl-CoA  (peroxisome)
   Genes: ACAA1
   Evidence: PMID 11734209

132. Beta Oxidation of Long Chain Fatty Acid, EC 4.2.1.74
   CoA + H2O + NAD+ + O2 + (7Z,10Z,13Z,16Z)-docosatetraenoyl-CoA → acetyl-CoA + arachidonyl-CoA + H+ + H2O2 + NADH  (peroxisome)
   Genes: ACAA1 and HSD17B4 and ACOX1

133. Palmitoyl Coenzyme A:L-Carnitine O-Palmitoyltransferase, EC 2.3.1.21
   arachidonyl-CoA + L-carnitine → CoA + arachidonyl-carnitine  (peroxisome)
   Genes: CPT1A and CPT2
   Evidence: PMID 1735445, 1988962, 2355017, 6361812, 7892212

134. Beta Oxidation of Long Chain Fatty Acid, EC 4.2.1.74
   (9Z,12Z,15Z,18Z)-tetracosatetraenoyl-CoA + CoA + H2O + NAD+ + O2 → acetyl-CoA + H+ + H2O2 + NADH + (7Z,10Z,13Z,16Z)-docosatetraenoyl-CoA  (peroxisome)
   Genes: ACAA1 and HSD17B4 and ACOX1

135. Beta Oxidation of Long Chain Fatty Acid, EC 4.2.1.74
   (9Z,12Z,15Z,18Z,21Z)-tetracosapentaenoyl-CoA + CoA + H2O + NAD+ + O2 → acetyl-CoA + H+ + H2O2 + NADH + (7Z,10Z,13Z,16Z,19Z)-docosapentaenoyl-CoA  (peroxisome)
   Genes: ACAA1 and HSD17B4 and ACOX1

136. Beta Oxidation of Long Chain Fatty Acid, EC 4.2.1.74
   (6Z,9Z,12Z,15Z,18Z)-tetracosapentaenoyl-CoA + CoA + H2O + NAD+ + O2 → (4Z,7Z,10Z,13Z,16Z)-docosapentaenoyl-CoA + acetyl-CoA + H+ + H2O2 + NADH  (peroxisome)
   Genes: ACAA1 and HSD17B4 and ACOX1

137. Beta Oxidation of Long Chain Fatty Acid, EC 4.2.1.74
   (4Z,7Z,10Z,13Z,16Z)-docosapentaenoyl-CoA + CoA + H2O + NAD+ + O2 → acetyl-CoA + H+ + H2O2 + NADH + (5Z,8Z,11Z,14Z,17Z)-eicosapentaenoyl-CoA  (peroxisome)
   Genes: ACAA1 and HSD17B4 and ACOX1

138. Beta Oxidation of Long Chain Fatty Acid, EC 4.2.1.74
   CoA + H2O + NAD+ + (5Z,8Z,11Z,14Z,17Z)-eicosapentaenoyl-CoA → acetyl-CoA + H+ + NADH + (6Z,9Z,12Z,15Z)-octadecatetraenoyl-CoA  (peroxisome)
   Genes: ACAA1 and HSD17B4 and ACOX1

139. Beta Oxidation of Long Chain Fatty Acid, EC 4.2.1.74
   5 CoA + 5 H2O + 5 NAD+ + O2 + (6Z,9Z,12Z,15Z)-octadecatetraenoyl-CoA → 5 acetyl-CoA + 5 H+ + H2O2 + 5 NADH + octanoyl-CoA  (peroxisome)
   Genes: ACAA1 and HSD17B4 and ACOX1

140. Fatty Acid Beta Oxidation (C18:4->C16:4), Peroxisomal
   CoA + H2O + NAD+ + O2 + (6Z,9Z,12Z,15Z)-octadecatetraenoyl-CoA → acetyl-CoA + H+ + H2O2 + NADH + 4,7,10,13-Hexadecatetraenoyl Coenzyme A  (peroxisome)
   Genes: ACAA1 and EHHADH and HSD17B4 and ACOX1
   Evidence: PMID 20558530

141. Fatty Acid Beta Oxidation (C16:4->C16:5), Peroxisomal
   O2 + 4,7,10,13-Hexadecatetraenoyl Coenzyme A → H2O2 + 2,4,7,10,13-Hexadecapentaenoyl Coenzyme A  (peroxisome)
   Genes: ACOX1
   Evidence: PMID 18536048, 17458872

142. Fatty Acid Beta Oxidation (C16:5->C16:4), Peroxisomal
   H+ + NADPH + 2,4,7,10,13-Hexadecapentaenoyl Coenzyme A → NADP+ + 3,7,10,13-Hexadecatetraenoyl Coenzyme A  (peroxisome)
   Genes: DECR2
   Evidence: PMID 11514237

143. Isomerization (C16:4), Peroxisomal
   3,7,10,13-Hexadecatetraenoyl Coenzyme A → 2,7,10,13-Hexadecatetraenoyl Coenzyme A  (peroxisome)
   Genes: ECI2
   Evidence: PMID 2303409, 10419495

144. Fatty Acid Beta Oxidation (C16:4->C14:3), Peroxisomal
   CoA + H2O + NAD+ + 2,7,10,13-Hexadecatetraenoyl Coenzyme A → acetyl-CoA + H+ + NADH + 5,8,11-Tetradecatrienoyl Coenzyme A  (peroxisome)
   Genes: ACAA1 and EHHADH and HSD17B4
   Evidence: PMID 7876265, 20558530

145. Fatty Acid Beta Oxidation (C14:3->C12:3), Peroxisomal
   CoA + H2O + NAD+ + O2 + 5,8,11-Tetradecatrienoyl Coenzyme A → acetyl-CoA + H+ + H2O2 + NADH + 3,6,9-Dodecatrienoyl Coenzyme A  (peroxisome)
   Genes: ACAA1 and EHHADH and HSD17B4 and ACOX1
   Evidence: PMID 20558530

146. Isomerization (C12:3), Peroxisomal
   3,6,9-Dodecatrienoyl Coenzyme A → 2,6,9-Dodecatrienoyl Coenzyme A  (peroxisome)
   Genes: ECI2
   Evidence: PMID 2303409, 10419495

147. Fatty Acid Beta Oxidation (C12:3->C10:2), Peroxisomal
   CoA + H2O + NAD+ + 2,6,9-Dodecatrienoyl Coenzyme A → acetyl-CoA + H+ + NADH + 4,7-Decadienoyl Coenzyme A  (peroxisome)
   Genes: ACAA1 and EHHADH and HSD17B4
   Evidence: PMID 20558530, 20064629

148. Fatty Acid Beta Oxidation (C10:2->C10:3), Peroxisomal
   O2 + 4,7-Decadienoyl Coenzyme A → H2O2 + 2,4,7-Decatrienoyl Coenzyme A  (peroxisome)
   Genes: ACOX1
   Evidence: PMID 18536048, 17458872

149. Fatty Acid Beta Oxidation (C10:3->C10:2), Peroxisomal
   H+ + NADPH + 2,4,7-Decatrienoyl Coenzyme A → NADP+ + 3,7-Decadienoyl Coenzyme A  (peroxisome)
   Genes: DECR2
   Evidence: PMID 11514237

150. Isomerization (C10:2), Peroxisomal
   3,7-Decadienoyl Coenzyme A → 2,7-Decadienoyl Coenzyme A  (peroxisome)
   Genes: ECI2
   Evidence: PMID 2303409, 10419495

151. Fatty Acid Beta Oxidation (C22:5->C22:6), Peroxisomal
   (4Z,7Z,10Z,13Z,16Z)-docosapentaenoyl-CoA + O2 → H2O2 + 2,4,7,10,13,16-Docosahexenoyl Coenzyme A  (peroxisome)
   Genes: ACOX1
   Evidence: PMID 18536048, 17458872

152. Fatty Acid Beta Oxidation (C22:6->C22:5), Peroxisomal
   H+ + NADPH + 2,4,7,10,13,16-Docosahexenoyl Coenzyme A → NADP+ + 3,7,10,13,16-Docosapentenoyl Coenzyme A  (peroxisome)
   Genes: DECR2
   Evidence: PMID 11514237

153. Isomerization (C22:5), Peroxisomal
   3,7,10,13,16-Docosapentenoyl Coenzyme A → 2,7,10,13,16-Docosapentenoyl Coenzyme A  (peroxisome)
   Genes: ECI2
   Evidence: PMID 2303409, 10419495

154. Fatty Acid Beta Oxidation (C22:5->C20:4), Peroxisomal
   CoA + H2O + NAD+ + 2,7,10,13,16-Docosapentenoyl Coenzyme A → acetyl-CoA + H+ + NADH + 5,8,11,14-Eicosatetraenoyl Coenzyme A  (peroxisome)
   Genes: ACAA1 and EHHADH and HSD17B4
   Evidence: PMID 20064629

155. Fatty Acid Beta Oxidation (C20:4->C20:5), Peroxisomal
   O2 + 5,8,11,14-Eicosatetraenoyl Coenzyme A → H2O2 + 2,5,8,11,14-Eicosapentaenoyl Coenzyme A  (peroxisome)
   Genes: ACOX1
   Evidence: PMID 18536048, 17458872

156. Fatty Acid Beta Oxidation (C20:5->C18:4), Peroxisomal
   CoA + H2O + NAD+ + 2,5,8,11,14-Eicosapentaenoyl Coenzyme A → acetyl-CoA + H+ + NADH + 3,6,9,12-Octadecatetraenoyl Coenzyme A  (peroxisome)
   Genes: ACAA1 and EHHADH and HSD17B4
   Evidence: PMID 20064629

157. Isomerization (C18:4), Peroxisomal
   3,6,9,12-Octadecatetraenoyl Coenzyme A → 2,6,9,12-Octadecatetraenoyl Coenzyme A  (peroxisome)
   Genes: ECI2
   Evidence: PMID 2303409, 10419495

158. Fatty Acid Beta Oxidation (C18:4->C16:3), Peroxisomal
   CoA + H2O + NAD+ + 2,6,9,12-Octadecatetraenoyl Coenzyme A → acetyl-CoA + H+ + NADH + 4,7,10-Hexadecatrienoyl Coenzyme A  (peroxisome)
   Genes: ACAA1 and EHHADH and HSD17B4
   Evidence: PMID 20064629

159. Fatty Acid Beta Oxidation (C16:3->C16:4), Peroxisomal
   O2 + 4,7,10-Hexadecatrienoyl Coenzyme A → H2O2 + 2,4,7,10-Hexadecatetraenoyl Coenzyme A  (peroxisome)
   Genes: ACOX1
   Evidence: PMID 18536048, 17458872

160. Fatty Acid Beta Oxidation (C16:4->C16:3), Peroxisomal
   H+ + NADPH + 2,4,7,10-Hexadecatetraenoyl Coenzyme A → NADP+ + 3,7,10-Hexadecatrienoyl Coenzyme A  (peroxisome)
   Genes: DECR2
   Evidence: PMID 11514237

161. Isomerization (C16:3), Peroxisomal
   3,7,10-Hexadecatrienoyl Coenzyme A → 2,7,10-Hexadecatrienoyl Coenzyme A  (peroxisome)
   Genes: ECI2
   Evidence: PMID 2303409, 10419495

162. Beta Oxidation of Long Chain Fatty Acid, EC 4.2.1.74
   (6Z,9Z,12Z,15Z,18Z,21Z)-tetracosahexaenoyl-CoA + CoA + H2O + NAD+ + O2 → (4Z,7Z,10Z,13Z,16Z,19Z)-docosahexaenoyl-CoA + acetyl-CoA + H+ + H2O2 + NADH  (peroxisome)
   Genes: ACAA1 and HSD17B4 and ACOX1

163. Beta Oxidation of Long Chain Fatty Acid, EC 4.2.1.74
   (4Z,7Z,10Z,13Z,16Z,19Z)-docosahexaenoyl-CoA + CoA + H2O + NAD+ → acetyl-CoA + H+ + NADH + (5Z,8Z,11Z,14Z,17Z)-eicosapentaenoyl-CoA  (peroxisome)
   Genes: ACAA1 and HSD17B4 and ACOX1

164. Beta Oxidation of Long Chain Fatty Acid, EC 4.2.1.74
   CoA + H2O + hexacosanoyl-CoA + NAD+ + O2 → acetyl-CoA + H+ + H2O2 + NADH + tetracosanoyl-CoA  (peroxisome)
   Genes: ACAA1 and HSD17B4 and ACOX1

165. Beta Oxidation of Long Chain Fatty Acid, EC 4.2.1.74
   2 CoA + 2 H2O + 2 NAD+ + 2 O2 + tetracosanoyl-CoA → 2 acetyl-CoA + eicosanoyl-CoA + 2 H+ + 2 H2O2 + 2 NADH  (peroxisome)
   Genes: ACAA1 and HSD17B4 and ACOX1

166. Beta Oxidation of Long Chain Fatty Acid, EC 4.2.1.74
   CoA + eicosanoyl-CoA + H2O + NAD+ + O2 → acetyl-CoA + H+ + H2O2 + NADH + stearoyl-CoA  (peroxisome)
   Genes: ACAA1 and HSD17B4 and ACOX1

167. Beta Oxidation of Long Chain Fatty Acid, EC 2.3.1.16
   CoA + H2O + NAD+ + O2 + stearoyl-CoA → acetyl-CoA + H+ + H2O2 + NADH + palmitoyl-CoA  (peroxisome)
   Genes: ACAA1 and HSD17B4 and ACOX1

168. Beta Oxidation of Long Chain Fatty Acid, EC 4.2.1.74
   4 CoA + 4 H2O + 4 NAD+ + 4 O2 + palmitoyl-CoA → 4 acetyl-CoA + 4 H+ + 4 H2O2 + 4 NADH + octanoyl-CoA  (peroxisome)
   Genes: ACAA1 and HSD17B4 and ACOX1

169. Palmitoyl Coenzyme A:L-Carnitine O-Palmitoyltransferase, EC 2.3.1.21
   L-carnitine + palmitoyl-CoA ⇌ CoA + L-palmitoylcarnitine  (peroxisome)
   Genes: CPT1A and CPT2
   Evidence: PMID 1735445, 1988962, 2355017, 6361812, 7892212

170. Heptadecanoate Transport into the Mitochondria, EC 1.1.1.88
   heptadecanoylcarnitine [cytosol] ⇌ heptadecanoylcarnitine [mitochondria]
   Genes: SLC25A20
   Evidence: PMID 14598172

171. Lecithin-Cholesterol Acyltransferase, EC 2.3.1.43
   cholesterol + PC-LD pool → cholesterol-ester pool + 2-lysolecithin pool  (extracellular)
   Genes: LCAT
   Evidence: PMID 11435418, 11966470

172. Transport into the Mitochondria (Carnitine), EC 4.4.1.5
   (6Z,9Z)-octadecadienoylcarnitine [cytosol] ⇌ (6Z,9Z)-octadecadienoylcarnitine [mitochondria]
   Genes: SLC25A20

173. Transport into the Mitochondria (Carnitine)
   linoleic-carnitine [cytosol] ⇌ linoleic-carnitine [mitochondria]
   Genes: SLC25A20

174. Carnitine O-Palmitoyltransferase, EC 2.3.1.21
   L-carnitine + linolenoyl-CoA ⇌ CoA + Alpha-Linolenyl Carnitine  (cytosol)
   Genes: CPT1A or CPT1B

Subsystem: Fatty acid oxidation